# Homologous recombination - Sulfurospirillum diekertiae JPD-1
KEGG pathway sulj03440
Organism: Sulfurospirillum diekertiae JPD-1 (Prokaryotes > Bacteria > Campylobacterota > Sulfurospirillum)
Genes are placed on KEGG's reference pathway by orthology. The organism may not use every step.
Class: Genetic Information Processing > Replication and repair

## Genes
* SJPD1_0079: single-stranded-DNA-specific exonuclease RecJ [K07462; EC 3.1.-.-]
* SJPD1_1153: single-stranded DNA-binding protein [K03111]
* SJPD1_0683: recombination protein RecR [K06187]
* SJPD1_2810: RecA protein [K03553]
* SJPD1_1454: holliday junction DNA helicase RuvA [K03550]
* SJPD1_0512: holliday junction DNA helicase RuvB [K03551; EC 5.6.2.4]
* SJPD1_2899: crossover junction endodeoxyribonuclease RuvC [K01159; EC 3.1.21.10]
* SJPD1_1143: ATP-dependent DNA helicase RecG [K03655; EC 5.6.2.4]
* SJPD1_2382: UvrD/REP helicase [K03582; EC 3.1.11.5]
* SJPD1_0780: DNA polymerase III alpha subunit [K02337; EC 2.7.7.7]
* SJPD1_0002: DNA polymerase III beta subunit [K02338; EC 2.7.7.7]
* SJPD1_0552: DNA polymerase III subunits gamma and tau [K02343; EC 2.7.7.7]
* SJPD1_1155: DNA polymerase III subunit delta [K02340; EC 2.7.7.7]
* SJPD1_1737: DNA polymerase III subunit delta' [K02341; EC 2.7.7.7]
* SJPD1_1114: DNA polymerase III epsilon subunit [K02342; EC 2.7.7.7]
* SJPD1_1991: DNA polymerase III subunit epsilon family exonuclease [K02342; EC 2.7.7.7]
* SJPD1_1982: primosomal protein N [K04066; EC 5.6.2.4]
* SJPD1_2686: hypothetical protein [K10873]
